Pentose phosphate pathway in Escherichia coli KTE121
Subsystem of AGORA2 Escherichia coli KTE121, a genome-scale metabolic model of Escherichia coli KTE121, version 2.01. It holds 30 reactions and 46 genes.

reaction | equation | compartment | EC | gene rule | PMID
5-dehydro-D-gluconate reductase | 5-Dehydro-D-gluconate + H+ + NADPH <=> D-gluconate + NADP+ | cytosol | 1.1.1.69 | A1Y9_RS04555 or (WP_000998698.1 or WP_000345753.1) | -
Gluconate dehydratase | D-gluconate => 2-Dehydro-3-deoxy-D-gluconate + H2O | cytosol | 4.2.1.39 | WP_001273738.1 | -
gluconokinase | ATP + D-gluconate => 6-Phospho-D-gluconate + ADP + H+ | cytosol | 2.7.1.12 | (A1Y9_RS04545 or WP_000108330.1 or A1Y9_RS09300) or (A1Y9_RS04545 or A1Y9_RS09300 or WP_000108330.1) | -
6-phosphogluconate dehydratase | 6-Phospho-D-gluconate => 2-Dehydro-3-deoxy-D-gluconate 6-phosphate + H2O | cytosol | 4.2.1.12 | 1182711.3.1396_2.peg | -
2-dehydro-3-deoxy-phosphogluconate aldolase | 2-Dehydro-3-deoxy-D-gluconate 6-phosphate => Glyceraldehyde 3-phosphate + Pyruvate | cytosol | 4.1.2.14 | - | -
2-Deoxy-D-ribose-5-phosphate acetaldehyde-lyase | 2-deoxy-D-ribose 5-phosphate(2-) <=> Acetaldehyde + Glyceraldehyde 3-phosphate | cytosol | 4.1.2.4 | A1Y9_RS03805 | -
Transaldolase | Glyceraldehyde 3-phosphate + Sedoheptulose 7-phosphate <=> D-Erythrose 4-phosphate + D-Fructose 6-phosphate | cytosol | 2.2.1.2 | 1182711.3.2105_41.peg or 1182711.3.237_41.peg or 1182711.3.3927_41.peg or 1182711.3.4475_41.peg | -
Sedoheptulose 1,7-bisphosphate D-glyceraldehyde-3-phosphate-lyase | Sedoheptulose 1,7-bisphosphate <=> Dihydroxyacetone phosphate + D-Erythrose 4-phosphate | cytosol | 4.1.2.13 | A1Y9_RS12205 or A1Y9_RS16500 or WP_000440775.1 | -
Transketolase | D-Erythrose 4-phosphate + D-xylulose 5-phosphate(2-) <=> D-Fructose 6-phosphate + Glyceraldehyde 3-phosphate | cytosol | 2.2.1.1 | 1182711.3.2106_42.peg or 1182711.3.2658_42.peg | -
D-xylulose-5-phosphate:thiamin diphosphate glycolaldehydetransferase | H+ + Thiamine diphosphate + D-xylulose 5-phosphate(2-) <=> alpha,beta-Dihydroxyethyl-ThDP + Glyceraldehyde 3-phosphate | cytosol | - | WP_000006815.1 | -
Transketolase | alpha-D-Ribose 5-phosphate + D-xylulose 5-phosphate(2-) <=> Glyceraldehyde 3-phosphate + Sedoheptulose 7-phosphate | cytosol | 2.2.1.1 | 1182711.3.2106_42.peg or 1182711.3.2658_42.peg | -
ATPSedoheptulose 7-phosphate 1-phosphotransferase | ATP + Sedoheptulose 7-phosphate => ADP + H+ + Sedoheptulose 1,7-bisphosphate | cytosol | 2.7.1.11 | A1Y9_RS06375 | -
Phosphogluconate Dehydrogenase | 6-Phospho-D-gluconate + NADP+ => CO2 + NADPH + D-ribulose 5-phosphate(2-) | cytosol | 1.1.1.351, 1.1.1.44 | 1182711.3.1690_18.peg | -
Ribulose 5-Phosphate 3-Epimerase | D-ribulose 5-phosphate(2-) <=> D-xylulose 5-phosphate(2-) | cytosol | 5.1.3.1 | WP_000816280.1 or A1Y9_RS09580 | -
Ribose-5-Phosphate Isomerase | alpha-D-Ribose 5-phosphate <=> D-ribulose 5-phosphate(2-) | cytosol | 5.3.1.6 | 1182711.3.4083_40.peg | -
Deoxyribokinase | ATP + 2-deoxy-D-ribose => 2-deoxy-D-ribose 5-phosphate(2-) + ADP + H+ | cytosol | 2.7.1.15 | A1Y9_RS07230 or WP_001521800.1 or WP_001551941.1 | -
2-Deoxy-D-Ribose 1-Phosphate 1, 5-Phosphomutase Ec:5.4.2.7 | 2-Deoxy-D-ribose 1-phosphate <=> 2-deoxy-D-ribose 5-phosphate(2-) | cytosol | 5.4.2.7 | (A1Y9_RS03795 or WP_001551748.1 or WP_000816471.1) or A1Y9_RS05150 | -
glucose 6-phosphate dehydrogenase | D-Glucose 6-phosphate + NADP+ => 6-phospho-D-glucono-1,5-lactone + H+ + NADPH | cytosol | - | WP_000301727.1 or A1Y9_RS18160 | -
6-Phosphogluconolactonase | 6-phospho-D-glucono-1,5-lactone + H2O => 6-Phospho-D-gluconate + H+ | cytosol | 3.1.1.31 | 1182711.3.5233_32.peg | -
Glucose dehydrogenase (ubiquinone-8 as acceptor), periplasmatic | D-glucose [periplasm] + H2O [periplasm] + Ubiquinone-8 [cytosol] => D-gluconate [periplasm] + H+ [periplasm] + Ubiquinol-8 [cytosol] | several | - | - | -
D-glucose:ubiquinone oxidoreductase | D-glucose + Ubiquinone-8 => Gluconolactone + Ubiquinol-8 | cytosol | - | WP_001306211.1 | -
ATP:Sedoheptulose 1-Phosphotransferase | Sedoheptulose + ATP <=> Sedoheptulose 1-phosphate + ADP + H+ | cytosol | 2.7.1.3 | A1Y9_RS06000 | -
L-idonate 5-dehydrogenase | 5-Dehydro-D-gluconate + H+ + NADH <=> L-Idonate + NAD+ | cytosol | 1.1.1.264 | (WP_001197412.1 or A1Y9_RS04550) or (A1Y9_RS04550 or WP_001197412.1) | -
L-indonate 5-dehydrogenase (NADP) | 5-Dehydro-D-gluconate + H+ + NADPH => L-Idonate + NADP+ | cytosol | 1.1.1.264 | (WP_001197412.1 or A1Y9_RS04550) or (WP_001197412.1 or A1Y9_RS04550) | -
Phosphopentomutase | alpha-D-Ribose 1-phosphate <=> alpha-D-Ribose 5-phosphate | cytosol | 5.4.2.-, 5.4.2.2, 5.4.2.7 | (WP_000816471.1 or A1Y9_RS03795 or WP_001551748.1) or A1Y9_RS05150 | -
Phosphoribosylpyrophosphate Synthetase | ATP + alpha-D-Ribose 5-phosphate <=> AMP + H+ + 5-Phospho-alpha-D-ribose 1-diphosphate | cytosol | 2.7.6.1 | (WP_001298109.1 or A1Y9_RS21665) or WP_001551562.1 | -
Ribokinase | ATP + D-ribose => ADP + H+ + alpha-D-Ribose 5-phosphate | cytosol | 2.7.1.15 | A1Y9_RS07230 or WP_001521800.1 or WP_001551941.1 | -
D-Ribulokinase | ATP + D-ribulose => ADP + H+ + D-ribulose 5-phosphate(2-) | cytosol | 2.7.1.47 | (WP_000951847.1 or A1Y9_RS03370) or (A1Y9_RS16465 or WP_001551337.1) | -
L-ribulokinase (L-ribulose) | ATP + L-Ribulose => ADP + H+ + L-Ribulose 5-phosphate | cytosol | 2.7.1.16 | A1Y9_RS03370 or WP_000951847.1 | -
Xylulokinase | ATP + D-xylulose => ADP + H+ + D-xylulose 5-phosphate(2-) | cytosol | 2.7.1.17 | A1Y9_RS08600 | -

Genes: A1Y9_RS04555, WP_000998698.1, WP_000345753.1, A1Y9_RS07230, WP_001521800.1, WP_001551941.1, A1Y9_RS03805, 1182711.3.1396_2.peg, A1Y9_RS12205, A1Y9_RS16500, WP_000440775.1, WP_000301727.1, A1Y9_RS18160, WP_001273738.1, WP_001306211.1, 1182711.3.1690_18.peg, A1Y9_RS04545, WP_000108330.1, A1Y9_RS09300, A1Y9_RS06000, WP_001197412.1, A1Y9_RS04550, A1Y9_RS06375, 1182711.3.5233_32.peg, WP_000816471.1, A1Y9_RS03795, WP_001551748.1, A1Y9_RS05150, WP_001298109.1, A1Y9_RS21665, WP_001551562.1, WP_000951847.1, A1Y9_RS03370, A1Y9_RS16465, WP_001551337.1, WP_000816280.1, A1Y9_RS09580, 1182711.3.4083_40.peg, 1182711.3.2105_41.peg, 1182711.3.237_41.peg, 1182711.3.3927_41.peg, 1182711.3.4475_41.peg, WP_000006815.1, 1182711.3.2106_42.peg, 1182711.3.2658_42.peg, A1Y9_RS08600